# Phosphatidylcholine Biosynthesis PC(14:1(9Z)/20:3(8Z,11Z,14Z)) (SMP0014261, PW015132)

Organism: Homo sapiens
Category: Metabolite Pathway / Metabolic

## Description
Phosphatidylcholines (PC) are a class of phospholipids that incorporate a phosphocholine headgroup into a diacylglycerol backbone. They are the most abundant phospholipid in eukaryotic cell membranes and has both structural and signalling roles. In eukaryotes, there exist two phosphatidylcholine biosynthesis pathways: the Kennedy pathway and the methylation pathway. The Kennedy pathway begins with the direct phosphorylation of free choline into phosphocholine followed by conversion into CDP-choline and subsequently phosphatidylcholine. It is the major synthesis route in animals. The methylation pathway involves the 3 successive methylations of phosphatidylethanolamine to form phosphatidylcholine. The first reaction of the Kennedy pathway involves the cytosol-localized enzyme choline/ethanolamine kinase catalyzing the conversion of choline into phosphocholine. Second, choline-phosphate cytidylyltransferase, localized to the endoplasmic reticulum membrane, catalyzes the conversion of phosphocholine to CDP-choline. Last, choline/ethanolaminephosphotransferase catalyzes phosphatidylcholine biosynthesis from CDP-choline. It requires either magnesium or manganese ions as cofactors. A parallel Kennedy pathway forms phosphatidylethanolamine from ethanolamine - the only difference being a different enzyme, ethanolamine-phosphate cytidylyltransferase, catalyzing the second step. Phosphatidylethanolamine is also synthesized from phosphatidylserine in the mitochondrial membrane by phosphatidylserine decarboxylase. Phosphatidylethanolamine funnels into the methylation pathway in which phosphatidylethanolamine N-methyltransferase (PEMT) then catalyzes three sequential N-methylation steps to convert phosphatidylethanolamine to phosphatidylcholine. PEMT uses S-adenosyl-L-methionine as a methyl donor.

## Proteins
Phosphatidylethanolamine N-methyltransferase (PEMT, Q9UBM1); Phosphatidylserine decarboxylase proenzyme (PISD, Q9UG56); Ethanolamine-phosphate cytidylyltransferase (PCYT2, Q99447); Choline/ethanolaminephosphotransferase 1 (CEPT1, Q9Y6K0); Choline kinase alpha (CHKA, P35790); Choline-phosphate cytidylyltransferase A (PCYT1A, P49585)

## Metabolites
Adenosine diphosphate; Adenosine triphosphate; CDP-Choline; CDP-Ethanolamine; Carbon dioxide; Choline; Cytidine monophosphate; Cytidine triphosphate; DG(14:1(9Z)/20:3(8Z,11Z,14Z)/0:0); Ethanolamine; Hydrogen Ion; O-Phosphoethanolamine; PC(14:1(9Z)/20:3(8Z,11Z,14Z)); PE(14:1(9Z)/20:3(8Z,11Z,14Z)); PE-NMe(14:1(9Z)/20:3(8Z,11Z,14Z)); PE-NMe2(14:1(9Z)/20:3(8Z,11Z,14Z)); PS(14:1(9Z)/20:3(8Z,11Z,14Z)); Phosphorylcholine; Pyrophosphate; S-Adenosylhomocysteine; S-Adenosylmethionine

## Reactions
1. PS(14:1(9Z)/20:3(8Z,11Z,14Z)) => PE(14:1(9Z)/20:3(8Z,11Z,14Z)) + Carbon dioxide; catalysed by Phosphatidylserine decarboxylase proenzyme (PISD)
2. PE(14:1(9Z)/20:3(8Z,11Z,14Z)) + S-Adenosylmethionine => S-Adenosylhomocysteine + PE-NMe(14:1(9Z)/20:3(8Z,11Z,14Z)); catalysed by Phosphatidylethanolamine N-methyltransferase (PEMT)
3. PE-NMe(14:1(9Z)/20:3(8Z,11Z,14Z)) + S-Adenosylmethionine => S-Adenosylhomocysteine + PE-NMe2(14:1(9Z)/20:3(8Z,11Z,14Z)); catalysed by Phosphatidylethanolamine N-methyltransferase (PEMT); EC 2.1.1.71
4. PE-NMe2(14:1(9Z)/20:3(8Z,11Z,14Z)) + S-Adenosylmethionine => S-Adenosylhomocysteine + PC(14:1(9Z)/20:3(8Z,11Z,14Z)); catalysed by Phosphatidylethanolamine N-methyltransferase (PEMT); EC 2.1.1.71
5. Ethanolamine + Adenosine triphosphate => Adenosine diphosphate + Hydrogen Ion + O-Phosphoethanolamine; catalysed by Choline kinase alpha (CHKA); EC 2.7.1.82
6. Cytidine triphosphate + O-Phosphoethanolamine => CDP-Ethanolamine + Pyrophosphate; catalysed by Ethanolamine-phosphate cytidylyltransferase (PCYT2); EC 2.7.7.14
7. DG(14:1(9Z)/20:3(8Z,11Z,14Z)/0:0) + CDP-Ethanolamine => Cytidine monophosphate + PE(14:1(9Z)/20:3(8Z,11Z,14Z)); catalysed by Choline/ethanolaminephosphotransferase 1 (CEPT1)
8. Choline + Adenosine triphosphate => Adenosine diphosphate + Phosphorylcholine; catalysed by Choline kinase alpha (CHKA)
9. Cytidine triphosphate + Phosphorylcholine => CDP-Choline + Pyrophosphate; catalysed by Choline-phosphate cytidylyltransferase A (PCYT1A); EC 2.7.7.15
10. DG(14:1(9Z)/20:3(8Z,11Z,14Z)/0:0) + CDP-Choline => Cytidine monophosphate + Hydrogen Ion + PC(14:1(9Z)/20:3(8Z,11Z,14Z)); catalysed by Choline/ethanolaminephosphotransferase 1 (CEPT1)

## References
PMID 19915674, PMID 22791820, PMID 10893425, PMID 24387990, PMID 24387991, PMID 7918629, PMID 9083101, PMID 14702039